AGORA 1.03 Enterococcus faecalis V583: Pyruvate metabolism
Organism: Enterococcus faecalis V583
19 reactions and 23 genes.

1. acetaldehyde dehydrogenase (acetylating) (ACALD), EC 1.2.1.10
   acetaldehyde + Coenzyme A + Nicotinamide adenine dinucleotide ⇌ Acetyl-CoA + proton + Nicotinamide adenine dinucleotide - reduced  (cytosol)
   Genes: 6666666.59017.peg.865

2. Acetyl-CoA:carbon-dioxide ligase (ADP-forming) (ACCOACL)
   Acetyl-CoA + Carboxybiotin-carboxyl-carrier protein → Holocarboxylase (biotin covalent bound to Lys residue of apoC) + Malonyl-CoA  (cytosol)
   Genes: 6666666.59017.peg.2743 and 6666666.59017.peg.2742

3. Pyruvate-flavodoxin oxidoreductase (EC 1.2.7.-) (POR4)
   Acetyl-CoA + carbon dioxide + Reduced ferredoxin ⇌ Coenzyme A + Oxidized ferredoxin + proton + pyruvate  (cytosol)
   Genes: 6666666.59017.peg.2447 or 6666666.59017.peg.2072

4. D-Lactate Dehydrogenase (LDH_D), EC 1.1.1.28
   (R)-lactate + Nicotinamide adenine dinucleotide ⇌ proton + Nicotinamide adenine dinucleotide - reduced + pyruvate  (cytosol)
   Genes: 6666666.59017.peg.2203

5. pyruvate formate lyase (PFL), EC 2.3.1.54
   Coenzyme A + pyruvate → Acetyl-CoA + Formate  (cytosol)
   Genes: 6666666.59017.peg.1553 or 6666666.59017.peg.1552

6. phosphotransacetylase (PTAr), EC 2.3.1.8
   Acetyl-CoA + hydrogenphosphate ⇌ Acetyl phosphate + Coenzyme A  (cytosol)
   Genes: 6666666.59017.peg.913

7. acetate kinase (ACKr), EC 2.7.2.1, 2.7.2.15
   acetate + ATP ⇌ Acetyl phosphate + ADP  (cytosol)
   Genes: 6666666.59017.peg.1900

8. alcohol dehydrogenase (glycerol) (ALCD19), EC 1.1.1.21, 1.1.1.72
   D-Glyceraldehyde + proton + Nicotinamide adenine dinucleotide - reduced ⇌ Glycerol + Nicotinamide adenine dinucleotide  (cytosol)
   Genes: 6666666.59017.peg.1573 or 6666666.59017.peg.2534 or 6666666.59017.peg.865 or 6666666.59017.peg.1754

9. alcohol dehydrogenase (butanol) (ALCD4), EC 1.1.1, 1.1.1.-
   butanol + Nicotinamide adenine dinucleotide ⇌ Butanal + proton + Nicotinamide adenine dinucleotide - reduced  (cytosol)
   Genes: 6666666.59017.peg.183

10. Dihydroxyacetone phosphotransferase (DHAPT), EC 2.7.1.121
   glycerone + Phosphoenolpyruvate → Dihydroxyacetone phosphate + pyruvate  (cytosol)
   Genes: 6666666.59017.peg.1309 or 6666666.59017.peg.1307 or 6666666.59017.peg.1308 or 6666666.59017.peg.1307

11. Methylglyoxal Synthase (MGSA), EC 4.2.3.3
   Dihydroxyacetone phosphate → methylglyoxal + hydrogenphosphate  (cytosol)
   Genes: 6666666.59017.peg.903

12. Lactoylglutathione Lyase (LGTHL), EC 4.4.1.5
   Reduced glutathione + methylglyoxal → (R)-S-lactoylglutathionate(1-)  (cytosol)
   Genes: 6666666.59017.peg.1095

13. Hydroxyacylglutathione Hydrolase (GLYOX), EC 3.1.2.6
   Water + (R)-S-lactoylglutathionate(1-) → Reduced glutathione + proton + (R)-lactate  (cytosol)
   Genes: 6666666.59017.peg.2328

14. D-Lactate dehydrogenase irreversible (D_LACD)
   2 Ferricytochrome c + (R)-lactate → 2 Ferrocytochrome C + 2 proton + pyruvate  (cytosol)
   Genes: 6666666.59017.peg.2203

15. D-lactate dehydrogenase (LDH_D2)
   (R)-lactate + Ubiquinone-8 → pyruvate + Ubiquinol-8  (cytosol)
   Genes: 6666666.59017.peg.2203

16. Lactaldehyde Dehydrogenase (LCADi), EC 1.2.1.22
   Water + (S)-lactaldehyde + Nicotinamide adenine dinucleotide → 2 proton + (S)-lactate + Nicotinamide adenine dinucleotide - reduced  (cytosol)
   Genes: 6666666.59017.peg.240

17. L-Lactate dehydrogenase, irreversible (L_LACD)
   2 Ferricytochrome c + (S)-lactate → 2 Ferrocytochrome C + 2 proton + pyruvate  (cytosol)
   Genes: 6666666.59017.peg.241 or 6666666.59017.peg.617

18. L-Lactate dehydrogenase (ubiquinone) (L_LACD2), EC 1.1.2.3
   (S)-lactate + Ubiquinone-8 → pyruvate + Ubiquinol-8  (cytosol)
   Genes: 6666666.59017.peg.241 or 6666666.59017.peg.617

19. L-Lactate dehydrogenase (menaquinone) (L_LACD3), EC 1.1.2.3
   (S)-lactate + Menaquinone 8 → Menaquinol 8 + pyruvate  (cytosol)
   Genes: 6666666.59017.peg.241 or 6666666.59017.peg.617

Genes: 6666666.59017.peg.865, 6666666.59017.peg.2743, 6666666.59017.peg.2742, 6666666.59017.peg.1900, 6666666.59017.peg.1573, 6666666.59017.peg.2534, 6666666.59017.peg.1754, 6666666.59017.peg.183, 6666666.59017.peg.1309, 6666666.59017.peg.1307, 6666666.59017.peg.1308, 6666666.59017.peg.2203, 6666666.59017.peg.2328, 6666666.59017.peg.240, 6666666.59017.peg.1095, 6666666.59017.peg.241, 6666666.59017.peg.617, 6666666.59017.peg.903, 6666666.59017.peg.1553, 6666666.59017.peg.1552, 6666666.59017.peg.2447, 6666666.59017.peg.2072, 6666666.59017.peg.913